Cardiolipin Biosynthesis CL(i-12:0/18:2(9Z,11Z)/a-25:0/i-18:0) (SMP0049224, PW050132)

Organism: Homo sapiens
Category: Disease

Summary:
Cardiolipin (CL) is an important component of the inner mitochondrial membrane where it constitutes about 20% of the total lipid composition. It is essential for the optimal function of numerous enzymes that are involved in mitochondrial energy metabolism. (Wikipedia) Cardiolipin biosynthesis occurs mainly in the mitochondria, but there also exists an alternative synthesis route for CDP-diacylglycerol that takes place in the endoplasmic reticulum. This second route may supplement this pathway. All membrane-localized enzymes are coloured dark green in the image. First, dihydroxyacetone phosphate (or glycerone phosphate) from glycolysis is used by the cytosolic enzyme glycerol-3-phosphate dehydrogenase [NAD(+)] to synthesize sn-glycerol 3-phosphate. Second, the mitochondrial outer membrane enzyme glycerol-3-phosphate acyltransferase esterifies an acyl-group to the sn-1 position of sn-glycerol 3-phosphate to form 1-acyl-sn-glycerol 3-phosphate (lysophosphatidic acid or LPA). Third, the enzyme 1-acyl-sn-glycerol-3-phosphate acyltransferase converts LPA into phosphatidic acid (PA or 1,2-diacyl-sn-glycerol 3-phosphate) by esterifying an acyl-group to the sn-2 position of the glycerol backbone. PA is then transferred to the inner mitochondrial membrane to continue cardiolipin synthesis. Fourth, magnesium-dependent phosphatidate cytidylyltransferase catalyzes the conversion of PA into CDP-diacylglycerol. Fifth, CDP-diacylglycerol--glycerol-3-phosphate 3-phosphatidyltransferase synthesizes phosphatidylglycerophosphate (PGP). Sixth, phosphatidylglycerophosphatase and protein-tyrosine phosphatase dephosphorylates PGP to form phosphatidylglycerol (PG). Last, cardiolipin synthase catalyzes the synthesis of cardiolipin by transferring a phosphatidyl group from a second CDP-diacylglycerol to PG. It requires a divalent metal cation cofactor. Newly synthesized cardiolipins undergo remodeling, a process carried out by the enzyme tafazzin. A mutated tafazzin gene disrupts this post-synthetic remodeling and causes Barth syndrome (BTHS), an X-linked human disease (PMID: 16973164). BTHS patients seem to lack acyl specificity and consequently, many potential cardiolipin species can exist (PMID: 16226238).

Reactions and transport:
1. NADH + Dihydroxyacetone phosphate + Hydrogen Ion => NAD + Glycerol 3-phosphate; catalysed by Glycerol-3-phosphate dehydrogenase [NAD(+)], cytoplasmic (GPD1)
2. Isododecanoyl-CoA + Glycerol 3-phosphate => Coenzyme A + LPA(i-12:0/0:0); catalysed by Glycerol-3-phosphate acyltransferase 1, mitochondrial (GPAM)
3. LPA(i-12:0/0:0) + (9Z,11Z)-Octadecadienoyl-CoA => Coenzyme A + PA(i-12:0/18:2(9Z,11Z)); catalysed by 1-acyl-sn-glycerol-3-phosphate acyltransferase epsilon (AGPAT5)
4. Cytidine triphosphate + PA(i-12:0/18:2(9Z,11Z)) => CDP-DG(i-12:0/18:2(9Z,11Z)) + Pyrophosphate; catalysed by Phosphatidate cytidylyltransferase 2 (CDS2); EC 2.7.7.41
5. CDP-DG(i-12:0/18:2(9Z,11Z)) + Glycerol 3-phosphate => Cytidine monophosphate + PGP(i-12:0/18:2(9Z,11Z)); catalysed by CDP-diacylglycerol--glycerol-3-phosphate 3-phosphatidyltransferase, mitochondrial (PGS1); EC 2.7.8.5
6. PGP(i-12:0/18:2(9Z,11Z)) + Water => PG(i-12:0/18:2(9Z,11Z)) + Phosphate; catalysed by Phosphatidylglycerophosphatase and protein-tyrosine phosphatase 1 (PTPMT1)
7. PG(i-12:0/18:2(9Z,11Z)) + CDP-DG(a-25:0/i-18:0) => Cytidine monophosphate + CL(i-12:0/18:2(9Z,11Z)/a-25:0/i-18:0); catalysed by Cardiolipin synthase (CRLS1)

Linked pathways:
Glycolysis via Dihydroxyacetone phosphate

Proteins:
Phosphatidate cytidylyltransferase 2 (CDS2, O95674); Cardiolipin synthase (CRLS1, Q9UJA2); CDP-diacylglycerol--glycerol-3-phosphate 3-phosphatidyltransferase, mitochondrial (PGS1, Q32NB8); Glycerol-3-phosphate acyltransferase 1, mitochondrial (GPAM, Q9HCL2); Glycerol-3-phosphate dehydrogenase [NAD(+)], cytoplasmic (GPD1, P21695); Phosphatidylglycerophosphatase and protein-tyrosine phosphatase 1 (PTPMT1, Q8WUK0); 1-acyl-sn-glycerol-3-phosphate acyltransferase epsilon (AGPAT5, Q9NUQ2)

Metabolites:
(9Z,11Z)-Octadecadienoyl-CoA; CDP-DG(a-25:0/i-18:0); CDP-DG(i-12:0/18:2(9Z,11Z)); CL(i-12:0/18:2(9Z,11Z)/a-25:0/i-18:0); Coenzyme A; Cytidine monophosphate; Cytidine triphosphate; Dihydroxyacetone phosphate; Glycerol 3-phosphate; Hydrogen Ion; Isododecanoyl-CoA; LPA(i-12:0/0:0); NAD; NADH; PA(i-12:0/18:2(9Z,11Z)); PG(i-12:0/18:2(9Z,11Z)); PGP(i-12:0/18:2(9Z,11Z)); Phosphate; Pyrophosphate; Water

References:
PMID 16678169, PMID 21173190, PMID 22409430, PMID 18238778, PMID 16460752, PMID 24549054, PMID 7772607, PMID 14702039, PMID 17974005